Solanum_lycopersicum_SEED_model (dengxiao01/model_contorl): Glycolysis / Gluconeogenesis
Organism: Solanum lycopersicum
45 reactions and 93 genes.
The model file names no subsystems; reactions are grouped by the subsystem or pathway that their identifiers have in BiGG, VMH, KEGG or MetaCyc, so a group may be only a fragment of its pathway.

1. pyruvate thiamin diphosphate acetaldehydetransferase decarboxylating d0, EC 1.2.4.1, 2.2.1.6, 4.1.1.1
   Pyruvate + TPP + H+ -> CO2 + 2-Hydroxyethyl-ThPP  (stroma_0)
   Genes: (Solyc05g006520.2.1 or Solyc12g009400.1.1 or Solyc04g005080.2.1 or Solyc12g009410.1.1) or (Solyc05g024160.2.1 or Solyc04g008590.2.1 or Solyc08g016750.2.1 or Solyc06g072580.2.1 or Solyc03g097680.2.1)

2. pyruvate thiamin diphosphate acetaldehydetransferase decarboxylating m0, EC 1.2.4.1, 2.2.1.6, 4.1.1.1
   Pyruvate + TPP + H+ -> CO2 + 2-Hydroxyethyl-ThPP  (mitochondria_0)
   Genes: (Solyc05g006520.2.1 or Solyc12g009400.1.1 or Solyc04g005080.2.1 or Solyc12g009410.1.1) or (Solyc05g024160.2.1 or Solyc04g008590.2.1 or Solyc08g016750.2.1 or Solyc06g072580.2.1 or Solyc03g097680.2.1)

3. ATP pyruvate 2 O phosphotransferase d0, EC 2.7.1.40
   ATP + Pyruvate <-> ADP + Phosphoenolpyruvate + H+  (stroma_0)
   Genes: Solyc11g007690.1.1 or Solyc10g083720.1.1 or Solyc03g007810.2.1 or Solyc09g082970.2.1 or Solyc09g008840.2.1 or Solyc01g049650.2.1 or Solyc08g077180.2.1 or Solyc04g008740.2.1

4. 2 phospho D glycerate hydro lyase phosphoenolpyruvate forming d0, EC 4.2.1.11
   2-Phospho-D-glycerate <-> H2O + Phosphoenolpyruvate  (stroma_0)
   Genes: Solyc09g009020.2.1 or Solyc06g076650.2.1 or Solyc10g085550.1.1 or Solyc03g114500.2.1

5. ATP oxaloacetate carboxy lyase transphosphorylatingphosphoenolpyruvate forming, EC 4.1.1.49
   ATP + Oxaloacetate -> ADP + CO2 + Phosphoenolpyruvate  (cytosol_0)
   Genes: Solyc12g088160.1.1 or Solyc04g076880.2.1

6. ATP pyruvate 2 O phosphotransferase, EC 2.7.1.40
   ATP + Pyruvate <-> ADP + Phosphoenolpyruvate + H+  (cytosol_0)
   Genes: Solyc11g007690.1.1 or Solyc10g083720.1.1 or Solyc03g007810.2.1 or Solyc09g082970.2.1 or Solyc09g008840.2.1 or Solyc01g049650.2.1 or Solyc08g077180.2.1 or Solyc04g008740.2.1

7. 2 phospho D glycerate hydro lyase phosphoenolpyruvate forming, EC 4.2.1.11
   2-Phospho-D-glycerate <-> H2O + Phosphoenolpyruvate  (cytosol_0)
   Genes: Solyc09g009020.2.1 or Solyc06g076650.2.1 or Solyc10g085550.1.1 or Solyc03g114500.2.1

8. ATP oxaloacetate carboxy lyase transphosphorylatingphosphoenolpyruvate forming n0, EC 4.1.1.49
   ATP + Oxaloacetate -> ADP + CO2 + Phosphoenolpyruvate  (nucleus_0)
   Genes: Solyc12g088160.1.1 or Solyc04g076880.2.1

9. 2 phospho D glycerate hydro lyase phosphoenolpyruvate forming n0, EC 4.2.1.11
   2-Phospho-D-glycerate <-> H2O + Phosphoenolpyruvate  (nucleus_0)
   Genes: Solyc09g009020.2.1 or Solyc06g076650.2.1 or Solyc10g085550.1.1 or Solyc03g114500.2.1

10. (S)-Lactate:NAD+ oxidoreductase, EC 1.1.1.27
   NAD + L-Lactate <-> NADH + Pyruvate + H+  (cytosol_0)
   Genes: Solyc08g078850.2.1 or Solyc08g007420.2.1

11. Acetaldehyde:NAD+ oxidoreductase, EC 1.2.1.3, 1.2.1.5
   H2O + NAD + Acetaldehyde -> NADH + Acetate + 2 H+  (stroma_0)
   Genes: Solyc02g086970.2.1 or Solyc02g084640.2.1 or Solyc06g060250.2.1 or Solyc03g122310.2.1 or Solyc05g005700.2.1 or Solyc03g114150.2.1 or Solyc08g068190.2.1

12. Acetate:CoA ligase (AMP-forming), EC 6.2.1.1
   ATP + CoA + Acetate -> PPi + AMP + Acetyl-CoA + H+  (stroma_0)
   Genes: Solyc07g017860.2.1 or Solyc02g094640.2.1

13. Acetaldehyde:NAD+ oxidoreductase, EC 1.2.1.3, 1.2.1.5
   H2O + NAD + Acetaldehyde -> NADH + Acetate + 2 H+  (mitochondria_0)
   Genes: Solyc02g086970.2.1 or Solyc02g084640.2.1 or Solyc06g060250.2.1 or Solyc03g122310.2.1 or Solyc05g005700.2.1 or Solyc03g114150.2.1 or Solyc08g068190.2.1

14. Ethanol:NAD+ oxidoreductase, EC 1.1.1.1, 1.1.1.71
   NAD + Ethanol <-> NADH + H+ + Acetaldehyde  (cytosol_0)
   Genes: Solyc11g010980.1.1 or Solyc06g059740.2.1 or Solyc01g107590.2.1 or Solyc03g078440.2.1 or Solyc11g010960.1.1 or Solyc11g011330.1.1 or Solyc11g011340.1.1 or Solyc11g010990.1.1 or Solyc04g064710.2.1

15. Acetaldehyde:NAD+ oxidoreductase, EC 1.2.1.3, 1.2.1.5
   H2O + NAD + Acetaldehyde -> NADH + Acetate + 2 H+  (cytosol_0)
   Genes: Solyc02g086970.2.1 or Solyc02g084640.2.1 or Solyc06g060250.2.1 or Solyc03g122310.2.1 or Solyc05g005700.2.1 or Solyc03g114150.2.1 or Solyc08g068190.2.1

16. D glyceraldehyde 3 phosphate aldose ketose isomerase m0, EC 5.3.1.1
   Glyceraldehyde3-phosphate <-> Glycerone-phosphate  (mitochondria_0)
   Genes: Solyc06g005490.2.1 or Solyc04g011510.2.1 or Solyc10g054870.1.1 or Solyc01g111120.2.1

17. D-Glyceraldehyde-3-phosphate:NAD+ oxidoreductase(phosphorylating), EC 1.2.1.12, 1.2.1.59
   NAD + Phosphate + Glyceraldehyde3-phosphate <-> NADH + H+ + 1,3-Bisphospho-D-glycerate  (mitochondria_0)
   Genes: Solyc04g009030.2.1 or Solyc03g111010.2.1 or Solyc04g082630.2.1 or Solyc02g020940.2.1 or Solyc10g005510.2.1 or Solyc12g094640.1.1 or Solyc06g071920.2.1 or Solyc05g014470.2.1 or Solyc05g005820.2.1

18. D-Glyceraldehyde-3-phosphate:NAD+ oxidoreductase(phosphorylating), EC 1.2.1.12, 1.2.1.59
   NAD + Phosphate + Glyceraldehyde3-phosphate <-> NADH + H+ + 1,3-Bisphospho-D-glycerate  (nucleus_0)
   Genes: Solyc04g009030.2.1 or Solyc03g111010.2.1 or Solyc04g082630.2.1 or Solyc02g020940.2.1 or Solyc10g005510.2.1 or Solyc12g094640.1.1 or Solyc06g071920.2.1 or Solyc05g014470.2.1 or Solyc05g005820.2.1

19. 2-Phospho-D-glycerate 2,3-phosphomutase, EC 5.4.2.1, 5.4.2.11, 5.4.2.12
   2-Phospho-D-glycerate <-> 3-Phosphoglycerate  (cytosol_0)
   Genes: (Solyc06g005370.2.1 or Solyc07g044840.2.1) or (Solyc06g005370.2.1 or Solyc07g044840.2.1)

20. ATP:3-phospho-D-glycerate 1-phosphotransferase, EC 2.7.2.3
   ATP + 3-Phosphoglycerate <-> ADP + 1,3-Bisphospho-D-glycerate  (cytosol_0)
   Genes: Solyc07g066610.2.1 or Solyc07g066600.2.1

21. D-Glyceraldehyde-3-phosphate:NAD+ oxidoreductase(phosphorylating), EC 1.2.1.12, 1.2.1.59
   NAD + Phosphate + Glyceraldehyde3-phosphate <-> NADH + H+ + 1,3-Bisphospho-D-glycerate  (cytosol_0)
   Genes: Solyc04g009030.2.1 or Solyc03g111010.2.1 or Solyc04g082630.2.1 or Solyc02g020940.2.1 or Solyc10g005510.2.1 or Solyc12g094640.1.1 or Solyc06g071920.2.1 or Solyc05g014470.2.1 or Solyc05g005820.2.1

22. 2-Phospho-D-glycerate 2,3-phosphomutase, EC 5.4.2.1, 5.4.2.11, 5.4.2.12
   2-Phospho-D-glycerate <-> 3-Phosphoglycerate  (stroma_0)
   Genes: Solyc04g072800.2.1

23. ATP:3-phospho-D-glycerate 1-phosphotransferase, EC 2.7.2.3
   ATP + 3-Phosphoglycerate <-> ADP + 1,3-Bisphospho-D-glycerate  (stroma_0)
   Genes: Solyc07g066610.2.1 or Solyc07g066600.2.1

24. D-Glyceraldehyde-3-phosphate:NAD+ oxidoreductase(phosphorylating), EC 1.2.1.12, 1.2.1.59
   NAD + Phosphate + Glyceraldehyde3-phosphate <-> NADH + H+ + 1,3-Bisphospho-D-glycerate  (stroma_0)
   Genes: Solyc04g009030.2.1 or Solyc03g111010.2.1 or Solyc04g082630.2.1 or Solyc02g020940.2.1 or Solyc10g005510.2.1 or Solyc12g094640.1.1 or Solyc06g071920.2.1 or Solyc05g014470.2.1 or Solyc05g005820.2.1

25. D-Glyceraldehyde-3-phosphate:NADP+ oxidoreductase(phosphorylating), EC 1.2.1.13, 1.2.1.59
   NADP + Phosphate + Glyceraldehyde3-phosphate <-> NADPH + H+ + 1,3-Bisphospho-D-glycerate  (stroma_0)
   Genes: Solyc04g009030.2.1 or Solyc04g082630.2.1 or Solyc02g020940.2.1 or Solyc12g094640.1.1

26. ATP beta D glucose 6 phosphotransferase m0, EC 2.7.1.1, 2.7.1.2
   ATP + beta-D-Glucose -> ADP + H+ + beta-D-Glucose 6-phosphate  (mitochondria_0)
   Genes: Solyc12g008510.1.1 or Solyc06g066440.2.1 or Solyc11g065220.1.1 or Solyc03g121070.2.1

27. beta-D-Glucose 6-phosphate ketol-isomerase, EC 5.3.1.9
   beta-D-Glucose 6-phosphate <-> D-fructose-6-phosphate  (stroma_0)
   Genes: Solyc12g014380.1.1 or Solyc04g076090.2.1

28. ATP:alpha-D-glucose 6-phosphotransferase, EC 2.7.1.1, 2.7.1.2
   ATP + ALPHA-D-GLUCOSE -> ADP + H+ + 6-O-phosphonato-alpha-D-glucopyranose  (mitochondria_0)
   Genes: Solyc12g008510.1.1 or Solyc06g066440.2.1 or Solyc11g065220.1.1 or Solyc03g121070.2.1

29. phosphoglucose mutase, EC 5.4.2.2
   Glucose-1-phosphate <-> 6-O-phosphonato-alpha-D-glucopyranose  (cytosol_0)
   Genes: Solyc04g045340.2.1 or Solyc03g006870.2.1

30. alpha-D-Glucose 6-phosphate phosphohydrolase, EC 3.1.3.9
   H2O + 6-O-phosphonato-alpha-D-glucopyranose <-> Phosphate + ALPHA-D-GLUCOSE  (cytosol_0)
   Genes: Solyc08g066180.2.1 or Solyc08g077350.2.1

31. alpha D Glucose 6 phosphate ketol isomerase, EC 5.3.1.9
   6-O-phosphonato-alpha-D-glucopyranose <-> 6-O-phosphonato-beta-D-fructofuranose  (cytosol_0)
   Genes: Solyc12g014380.1.1 or Solyc04g076090.2.1

32. ATP D fructose 6 phosphate 1 phosphotransferase, EC 2.7.1.11
   ATP + 6-O-phosphonato-beta-D-fructofuranose -> ADP + H+ + 1,6-di-O-phosphonato-beta-D-fructofuranose  (cytosol_0)
   Genes: Solyc07g045160.2.1 or Solyc04g072580.1.1 or Solyc04g014270.2.1 or Solyc08g066100.2.1 or Solyc04g015200.2.1 or Solyc03g093520.2.1 or Solyc11g010450.1.1 or Solyc12g095880.1.1

33. beta D fructose 1 6 bisphosphate D glyceraldehyde 3 phosphate lyase glycerone phosphate forming, EC 4.1.2.13
   1,6-di-O-phosphonato-beta-D-fructofuranose <-> Glycerone-phosphate + Glyceraldehyde3-phosphate  (cytosol_0)
   Genes: Solyc10g083570.1.1 or Solyc05g008600.2.1 or Solyc02g084440.2.1 or Solyc07g065900.2.1 or Solyc01g110360.2.1 or Solyc09g009260.2.1 or Solyc02g062340.2.1

34. D glyceraldehyde 3 phosphate aldose ketose isomerase, EC 5.3.1.1
   Glyceraldehyde3-phosphate <-> Glycerone-phosphate  (cytosol_0)
   Genes: Solyc06g005490.2.1 or Solyc04g011510.2.1 or Solyc10g054870.1.1 or Solyc01g111120.2.1

35. D-glyceraldehyde 3-phosphate:NADP+ oxidoreductase, EC 1.2.1.9
   H2O + NADP + Glyceraldehyde3-phosphate -> NADPH + 2 H+ + 3-Phosphoglycerate  (cytosol_0)
   Genes: Solyc07g005390.2.1

36. beta D Fructose 1 6 bisphosphate 1 phosphohydrolase, EC 3.1.3.11
   H2O + 1,6-di-O-phosphonato-beta-D-fructofuranose <-> Phosphate + 6-O-phosphonato-beta-D-fructofuranose  (cytosol_0)
   Genes: Solyc04g071340.2.1 or Solyc10g086720.1.1 or Solyc12g056530.1.1 or Solyc10g086730.1.1 or Solyc09g011810.2.1 or Solyc01g106010.2.1

37. glucose-6-phosphate isomerase, putative, EC 5.1.3.15
   6-O-phosphonato-alpha-D-glucopyranose <-> beta-D-Glucose 6-phosphate  (cytosol_0)
   Genes: unknown gene

38. beta-D-Glucose 6-phosphate ketol-isomerase, EC 5.3.1.9
   beta-D-Glucose 6-phosphate <-> D-fructose-6-phosphate  (cytosol_0)
   Genes: Solyc12g014380.1.1 or Solyc04g076090.2.1

39. phosphoglucose mutase d0, EC 5.4.2.2
   Glucose-1-phosphate <-> 6-O-phosphonato-alpha-D-glucopyranose  (stroma_0)
   Genes: Solyc04g045340.2.1 or Solyc03g006870.2.1

40. alpha-D-Glucose 6-phosphate phosphohydrolase, EC 3.1.3.9
   H2O + 6-O-phosphonato-alpha-D-glucopyranose <-> Phosphate + ALPHA-D-GLUCOSE  (stroma_0)
   Genes: Solyc08g066180.2.1 or Solyc08g077350.2.1

41. alpha D Glucose 6 phosphate ketol isomerase d0, EC 5.3.1.9
   6-O-phosphonato-alpha-D-glucopyranose <-> 6-O-phosphonato-beta-D-fructofuranose  (stroma_0)
   Genes: Solyc12g014380.1.1 or Solyc04g076090.2.1

42. ATP D fructose 6 phosphate 1 phosphotransferase d0, EC 2.7.1.11
   ATP + 6-O-phosphonato-beta-D-fructofuranose -> ADP + H+ + 1,6-di-O-phosphonato-beta-D-fructofuranose  (stroma_0)
   Genes: Solyc07g045160.2.1 or Solyc04g072580.1.1 or Solyc04g014270.2.1 or Solyc08g066100.2.1 or Solyc04g015200.2.1 or Solyc03g093520.2.1 or Solyc11g010450.1.1 or Solyc12g095880.1.1

43. beta D fructose 1 6 bisphosphate D glyceraldehyde 3 phosphate lyase glycerone phosphate forming d0, EC 4.1.2.13
   1,6-di-O-phosphonato-beta-D-fructofuranose <-> Glycerone-phosphate + Glyceraldehyde3-phosphate  (stroma_0)
   Genes: Solyc10g083570.1.1 or Solyc05g008600.2.1 or Solyc02g084440.2.1 or Solyc07g065900.2.1 or Solyc01g110360.2.1 or Solyc09g009260.2.1 or Solyc02g062340.2.1

44. D glyceraldehyde 3 phosphate aldose ketose isomerase d0, EC 5.3.1.1
   Glyceraldehyde3-phosphate <-> Glycerone-phosphate  (stroma_0)
   Genes: Solyc06g005490.2.1 or Solyc04g011510.2.1 or Solyc10g054870.1.1 or Solyc01g111120.2.1

45. beta D Fructose 1 6 bisphosphate 1 phosphohydrolase d0, EC 3.1.3.11
   H2O + 1,6-di-O-phosphonato-beta-D-fructofuranose <-> Phosphate + 6-O-phosphonato-beta-D-fructofuranose  (stroma_0)
   Genes: Solyc04g071340.2.1 or Solyc10g086720.1.1 or Solyc12g056530.1.1 or Solyc10g086730.1.1 or Solyc09g011810.2.1 or Solyc01g106010.2.1

Genes: Solyc05g006520.2.1, Solyc12g009400.1.1, Solyc04g005080.2.1, Solyc12g009410.1.1, Solyc05g024160.2.1, Solyc04g008590.2.1, Solyc08g016750.2.1, Solyc06g072580.2.1, Solyc03g097680.2.1, Solyc11g007690.1.1, Solyc10g083720.1.1, Solyc03g007810.2.1, Solyc09g082970.2.1, Solyc09g008840.2.1, Solyc01g049650.2.1, Solyc08g077180.2.1, Solyc04g008740.2.1, Solyc07g017860.2.1, Solyc02g094640.2.1, Solyc12g088160.1.1, Solyc04g076880.2.1, Solyc09g009020.2.1, Solyc06g076650.2.1, Solyc10g085550.1.1, Solyc03g114500.2.1, Solyc08g078850.2.1, Solyc08g007420.2.1, Solyc02g086970.2.1, Solyc02g084640.2.1, Solyc06g060250.2.1, Solyc03g122310.2.1, Solyc05g005700.2.1, Solyc03g114150.2.1, Solyc08g068190.2.1, Solyc11g010980.1.1, Solyc06g059740.2.1, Solyc01g107590.2.1, Solyc03g078440.2.1, Solyc11g010960.1.1, Solyc11g011330.1.1, Solyc11g011340.1.1, Solyc11g010990.1.1, Solyc04g064710.2.1, Solyc06g005490.2.1, Solyc04g011510.2.1, Solyc10g054870.1.1, Solyc01g111120.2.1, Solyc07g005390.2.1, Solyc04g009030.2.1, Solyc03g111010.2.1, Solyc04g082630.2.1, Solyc02g020940.2.1, Solyc10g005510.2.1, Solyc12g094640.1.1, Solyc06g071920.2.1, Solyc05g014470.2.1, Solyc05g005820.2.1, Solyc07g066610.2.1, Solyc07g066600.2.1, Solyc06g005370.2.1, Solyc07g044840.2.1, Solyc04g072800.2.1, Solyc12g008510.1.1, Solyc06g066440.2.1, Solyc11g065220.1.1, Solyc03g121070.2.1, Solyc12g014380.1.1, Solyc04g076090.2.1, Solyc10g083570.1.1, Solyc05g008600.2.1, Solyc02g084440.2.1, Solyc07g065900.2.1, Solyc01g110360.2.1, Solyc09g009260.2.1, Solyc02g062340.2.1, Solyc08g066180.2.1, Solyc08g077350.2.1, Solyc07g045160.2.1, Solyc04g072580.1.1, Solyc04g014270.2.1, Solyc08g066100.2.1, Solyc04g015200.2.1, Solyc03g093520.2.1, Solyc11g010450.1.1, Solyc12g095880.1.1, Solyc04g071340.2.1, Solyc10g086720.1.1, Solyc12g056530.1.1, Solyc10g086730.1.1, Solyc09g011810.2.1, Solyc01g106010.2.1, Solyc04g045340.2.1, Solyc03g006870.2.1